One subsystem of Generated by homology with MetaCyc database (JunGeng/Microbiota-D3), a genome-scale metabolic model of Streptococcus mutans UA159: 3 reactions and 3 genes.

1. (2R,3S)-3-isopropylmalate hydro-lyase (2-isopropylmaleate-forming)
   (2R,3S)-3-isopropylmalate ⇌ 2-isopropylmaleate + H2O  (system)
   Genes: NP_721742.1 or NP_721743.1
   Rhea 10676; KEGG R04001

2. 3-isopropylmalate dehydratase;(2S)-2-isopropylmalate hydro-lyase (2-isopropylmaleate-forming)
   2-isopropylmaleate + H2O ⇌ (2S)-2-isopropylmalate  (system)
   Genes: NP_721742.1 or NP_721743.1
   Rhea 16296; KEGG R03968

3. 2-isopropylmalate synthase, EC 2.3.3.13
   3-methyl-2-oxobutanoate + acetyl-CoA + H2O → (2S)-2-isopropylmalate + coenzyme A + H+  (system)
   Genes: NP_721745.1
   Rhea 21525; KEGG R01213

Genes: NP_721742.1, NP_721743.1, NP_721745.1

Subsystem: L-leucine biosynthesis